S5_minglc_871_04-11-2021 (andreas-wagner-uzh/community-assembly-2022): One carbon pool by folate
Organism: an organism or community that the file does not name
5 reactions.
The model file names no subsystems; reactions are grouped by the subsystem or pathway that their identifiers have in BiGG, VMH, KEGG or MetaCyc, so a group may be only a fragment of its pathway.

- H2O + methf + gar => H+ + Tetrahydrofolate + fgam in the cytosol. rxn03005, no gene assigned.
- Tetrahydrofolate + Trimethylsulfonium <=> H+ + 5mthf + dms in the cytosol. Trimethylsulfonium:tetrahydrofolate N-methyltransferase, no gene assigned.
- H2O + NADP + 10-Formyltetrahydrofolate => NADPH + CO2 + H+ + Tetrahydrofolate in the cytosol. 10-formyltetrahydrofolate:NADP+ oxidoreductase, no gene assigned.
- NAD + dhf <=> NADH + H+ + Folate in the cytosol. Dihydrofolate:NAD+ oxidoreductase, no gene assigned.
- 2 NADH + 2 H+ + Folate => 2 NAD + Tetrahydrofolate in the cytosol. 5,6,7,8-Tetrahydrofolate:NAD+ oxidoreductase, no gene assigned.